A KEGG organism pathway
Organism: Bordetella pertussis CS (Prokaryotes > Bacteria > Betaproteobacteria > Bordetella)
Projected from a reference pathway through KEGG orthologs, so not all of it need apply to this organism.

Genes
  nth (BPTD_3525): endonuclease III [K10773; EC 3.2.2.-, 4.2.99.18]
  ung (BPTD_3020): uracil-DNA glycosylase [K03648; EC 3.2.2.27]
  mutY (BPTD_3779): putative A/G-specific adenine glycosylase [K03575; EC 3.2.2.31]
  BPTD_2302: 3-methyladenine DNA glycosylase [K03652; EC 3.2.2.21]
  mutM (BPTD_3091): formamidopyrimidine-DNA glycosylase [K10563; EC 3.2.2.23, 4.2.99.18]
  BPTD_1881: DNA-3-methyladenine glycosylase [K01247; EC 3.2.2.21]
  BPTD_2790: putative hydrolase [K01246; EC 3.2.2.20]
  BPTD_3503: DNA polymerase [K21929; EC 3.2.2.27]
  BPTD_0364: putative endonuclease [K01142; EC 3.1.11.2]
  BPTD_2077: putative exodeoxyribonuclease III [K01142; EC 3.1.11.2]
  polA (BPTD_1244): DNA polymerase I [K02335; EC 2.7.7.7]
  recJ (BPTD_1097): single-stranded-DNA-specific exonuclease [K07462; EC 3.1.-.-]
  ligA (BPTD_3507): DNA ligase [K01972; EC 6.5.1.2]

Name of this pathway: Base excision repair - Bordetella pertussis CS
KEGG pathway bpc03410
Class: Genetic Information Processing > Replication and repair
